Glycerophospholipid metabolism in Bifidobacterium asteroides (strain PRL2011)
Subsystem of Path2Models BMID000000142683, a genome-scale metabolic model of Bifidobacterium asteroides (strain PRL2011). It holds 9 reactions and 7 genes.
The model assigns no subsystems; reactions are grouped by the KEGG pathway of their KEGG reaction, so a group may be only a fragment of its pathway. Arrows are two-way because the pipeline did not curate directions.

reaction | equation | compartment | EC | gene rule | PMID
MNXR2438_i: sn-Glycerol-3-phosphate:NAD+ 2-oxidoreductase | H(+) + NADH(2-) + glycerone phosphate ⇌ sn-glycerol 3-phosphate(2-) + NAD(+) | intracellular | 1.1.1.261, 1.1.1.8, 1.1.1.94 | BAST_0304 | -
MNXR2439_i: sn-Glycerol-3-phosphate:NADP+ 2-oxidoreductase | H(+) + NADPH + glycerone phosphate ⇌ NADP(+) + sn-glycerol 3-phosphate(2-) | intracellular | 1.1.1.261, 1.1.1.94 | BAST_0304 | -
MNXR1099_i: CDP-diacylglycerol:sn-glycerol-3-phosphate 3-phosphatidyltransferase | H(+) + CMP + 3-(3-sn-phosphatidyl)-sn-glycerol 1-phosphate ⇌ a CDP-diacylglycerol + sn-glycerol 3-phosphate(2-) | intracellular | 2.7.8.5 | BAST_0625 or BAST_0736 or BAST_0798 | -
MNXR5890_i: CTP:phosphatidate cytidyltransferase | H(+) + diphosphate(3-) + a CDP-diacylglycerol ⇌ H(+) + a 1,2-diacylglycerol-3-phosphate + CTP(3-) | intracellular | 2.7.7.41 | BAST_0726 | -
MNXR7806_i: acyl-CoA:1-acyl-sn-glycerol-3-phosphate 2-O-acyltransferase | a 1,2-diacylglycerol-3-phosphate + CoA ⇌ 1-acyl-sn-glycerol 3-phosphate + acyl-CoA | intracellular | 2.3.1.51 | BAST_0635 | -
MNXR56242_i: 1-Acyl-sn-glycero-3-phosphoethanolamine aldehydohydrolase | H2O + 1-acyl-sn-glycero-3-phosphoethanolamine ⇌ H(+) + sn-glycero-3-phosphoethanolamine zwitterion + fatty acid anion | intracellular | 3.1.1.5 | BAST_0083 | -
MNXR5602_i: L-2-Lysophosphatidylethanolamine aldehydohydrolase | H2O + 2-acyl-sn-glycero-3-phosphoethanolamine ⇌ sn-glycero-3-phosphoethanolamine zwitterion + fatty acid anion | intracellular | 3.1.1.5 | BAST_0083 | -
MNXR56382_i: R02744 | H2O + 2-acylglycerophosphocholine ⇌ H(+) + L-alpha-glycerophosphocholine + fatty acid anion | intracellular | 3.1.1.5 | BAST_0083 | -
MNXR54747_i: 1-Acyl-sn-glycero-3-phosphocholine acylhydrolase | H2O + 1-acylglycerophosphocholine ⇌ L-alpha-glycerophosphocholine + fatty acid anion | intracellular | 3.1.1.4, 3.1.1.5 | BAST_0083 | -

Genes: BAST_0635, BAST_0304, BAST_0083, BAST_0726, BAST_0625, BAST_0736, BAST_0798